One subsystem of AGORA2 Bacillus cereus BAG5O 1, a genome-scale metabolic model of Bacillus cereus BAG5O 1, version 2.01: 9 reactions and 20 genes.

reaction | equation | compartment | EC | gene rule | PMID
GTP:alpha-D-glucose-1-phosphate guanylyltransferase | D-Glucose 1-phosphate + GTP + H+ → GDP-glucose + Diphosphate | cytosol | - | IEC_RS26895 | -
S-adenosyl-L-methionine:dTDP-3-amino-3,4,6-trideoxy-alpha-D-glucopyranose 3-N,N-dimethyltransferase | 2 S-Adenosyl-L-methionine + dTDP-3-amino-3,4,6-trideoxy-alpha-D-glucose ⇌ 2 S-Adenosyl-L-homocysteine + dTDP-alpha-D-desosamine + 2 H+ | cytosol | - | IEC_RS02235 or WP_000428841.1 | -
S-adenosyl-L-methionine:dTDP-4-oxo-2,6-dideoxy-L-mannose methyltransferase | S-Adenosyl-L-methionine + dTDP-4-oxo-2,6-dideoxy-L-mannose ⇌ S-Adenosyl-L-homocysteine + dTDP-3-methyl-4-oxo-2,6-dideoxy-L-glucose + H+ | cytosol | - | IEC_RS02235 or WP_000428841.1 | -
CDP-3,6-dideoxy-D-glucose 2-epimerase | CDP-3,6-dideoxy-D-glucose ⇌ CDP-3,6-dideoxy-D-mannose | cytosol | - | WP_000140137.1 or IEC_RS21685 | -
ADP:glucose-1-phosphate adenylyltransferase | ADP + D-Glucose 1-phosphate + H+ ⇌ ADP alpha-D-glucoside(2-) + phosphate | cytosol | - | WP_000213327.1 | -
Glucose-1-Phosphate Thymidylyltransferase | dTTP + D-Glucose 1-phosphate + H+ → dTDP-glucose(2-) + Diphosphate | cytosol | 2.7.7.24 | WP_000676107.1 or IEC_RS02265 or IEC_RS22030 | -
DTDPglucose 4, 6-Dehydratase | dTDP-glucose(2-) → dTDP-4-dehydro-6-deoxy-alpha-D-glucose(2-) + H2O | cytosol | 4.2.1.46 | IEC_RS22020 or IEC_RS02275 or WP_000689425.1 or WP_000866934.1 or IEC_RS08770 or WP_001263791.1 or WP_001024154.1 or IEC_RS25515 | -
UDP-4-amino-4-deoxy-L-arabinose--oxoglutarate aminotransferase | L-glutamate + UDP-4-ketopentose ⇌ 2-Oxoglutarate + UDP-4-amino-4-deoxy-L-arabinose | cytosol | - | WP_000251216.1 | -
ATP:D-ribose-5-phosphate 1-phosphotransferase | ATP + alpha-D-Ribose 5-phosphate ⇌ ADP + H+ + D-Ribose 1,5-bisphosphate | cytosol | - | IEC_RS22375 or WP_000280856.1 | -

Subsystem: Nucleotide sugar metabolism